One subsystem of Prokaryote_Universal (emmamglass/reconstructor), a genome-scale metabolic model of an organism or community that the file does not name: 7 reactions.
The model file names no subsystems; reactions are grouped by the subsystem or pathway that their identifiers have in BiGG, VMH, KEGG or MetaCyc, so a group may be only a fragment of its pathway.

1. RXN-6461, EC 2.1.1.49
   S-Adenosyl-L-methionine + beta-Alanine <-> S-Adenosyl-homocysteine + H+ + N-methyl-beta-alanine  (cytosol)

2. RXN-6464, EC 2.1.1.-
   S-Adenosyl-homocysteine + H+ + Trimethylalanine -> S-Adenosyl-L-methionine + N,N-dimethyl-beta-alanine  (cytosol)

3. RXN-6462, EC 2.1.1.-
   S-Adenosyl-L-methionine + N-methyl-beta-alanine -> S-Adenosyl-homocysteine + H+ + N,N-dimethyl-beta-alanine  (cytosol)

4. RXN-6461, EC 2.1.1.49
   S-Adenosyl-L-methionine + beta-Alanine <-> S-Adenosyl-homocysteine + H+ + N-methyl-beta-alanine  (cytosol)

5. RXN-6461, EC 2.1.1.49
   S-Adenosyl-L-methionine + beta-Alanine <-> S-Adenosyl-homocysteine + H+ + N-methyl-beta-alanine  (cytosol)

6. RXN-6461, EC 2.1.1.49
   S-Adenosyl-L-methionine + beta-Alanine <-> S-Adenosyl-homocysteine + H+ + N-methyl-beta-alanine  (cytosol)

7. RXN-6461, EC 2.1.1.49
   S-Adenosyl-L-methionine + beta-Alanine <-> S-Adenosyl-homocysteine + H+ + N-methyl-beta-alanine  (cytosol)

Subsystem: beta-alanine betaine biosynthesis